One subsystem of HMR_ecModel (SysBioChalmers/EnzymeConstrained_humanModels), a genome-scale metabolic model of an organism or community that the file does not name: 23767 reactions (part 17 of 108).
The model file names no subsystems; reactions are grouped by the subsystem or pathway that their identifiers have in BiGG, VMH, KEGG or MetaCyc, so a group may be only a fragment of its pathway.

reaction | equation | compartment | EC | gene rule | PMID
(No3) | 7.50751e-05 prot_Q9UKM7 [extracellular] + pmet_HMR_7322 [Golgi apparatus] -> (alpha-D-mannosyl)4-beta-D-mannosyl-diacetylchitobiosyl-L-asparagine (protein) [Golgi apparatus] + mannose [Golgi apparatus] | several | - | - | -
(No4) | 7.50751e-05 prot_O60476 [extracellular] + pmet_HMR_7322 [Golgi apparatus] -> (alpha-D-mannosyl)4-beta-D-mannosyl-diacetylchitobiosyl-L-asparagine (protein) [Golgi apparatus] + mannose [Golgi apparatus] | several | - | - | -
(No1) | pmet_HMR_7324 [Golgi apparatus] + 5.94813e-05 prot_Q16706 [extracellular] -> 2 mannose [Golgi apparatus] + nm2masn [Golgi apparatus] | several | - | - | -
(No1) | nm2masn [Golgi apparatus] + UDP-N-acetylglucosamine [Golgi apparatus] + 1.4881e-05 prot_Q10469 [extracellular] -> n2m2masn [Golgi apparatus] + UDP [Golgi apparatus] | several | - | - | -
(No1) | n2m2masn [Golgi apparatus] + UDP-N-acetylglucosamine [Golgi apparatus] + 6.31313 prot_Q09327 [extracellular] -> n2m2nmasn [Golgi apparatus] + UDP [Golgi apparatus] | several | - | - | -
(No1) | GDP-L-fucose [Golgi apparatus] + n2m2masn [Golgi apparatus] + 0.000617284 prot_Q9BYC5 [extracellular] -> fn2m2masn [Golgi apparatus] + GDP [Golgi apparatus] | several | - | - | -
(No2) | pmet_HMR_7324 [Golgi apparatus] + 5.94813e-05 prot_P49641 [extracellular] -> 2 mannose [Golgi apparatus] + nm2masn [Golgi apparatus] | several | - | - | -
(No1) | pmet_HMR_7327 [Golgi apparatus] + 0.000163951 prot_Q9UM21 [extracellular] -> G00020 [Golgi apparatus] + UDP [Golgi apparatus] | several | - | - | -
(No1) | G00020 [Golgi apparatus] + UDP-N-acetylglucosamine [Golgi apparatus] + 1.37741e-06 prot_Q09328 [extracellular] -> G00021 [Golgi apparatus] + UDP [Golgi apparatus] | several | - | - | -
(No1) | G00021 [Golgi apparatus] + UDP-N-acetylglucosamine [Golgi apparatus] + 0.000163951 prot_Q9UBM8 [extracellular] -> G00022 [Golgi apparatus] + UDP [Golgi apparatus] | several | - | - | -
(No2) | pmet_HMR_7327 [Golgi apparatus] + 0.000163951 prot_Q9UQ53 [extracellular] -> G00020 [Golgi apparatus] + UDP [Golgi apparatus] | several | - | - | -
(No3) | pmet_HMR_7327 [Golgi apparatus] + 0.000163951 prot_Q9UBM8 [extracellular] -> G00020 [Golgi apparatus] + UDP [Golgi apparatus] | several | - | - | -
(No1) | 1.09232e-07 prot_P15291 [extracellular] + pmet_HMR_7333 [Golgi apparatus] -> l2fn2m2masn [Golgi apparatus] + 2 UDP [Golgi apparatus] | several | - | - | -
(No2) | 1.09232e-07 prot_O60909 [extracellular] + pmet_HMR_7333 [Golgi apparatus] -> l2fn2m2masn [Golgi apparatus] + 2 UDP [Golgi apparatus] | several | - | - | -
(No3) | 1.09232e-07 prot_O43286 [extracellular] + pmet_HMR_7333 [Golgi apparatus] -> l2fn2m2masn [Golgi apparatus] + 2 UDP [Golgi apparatus] | several | - | - | -
(No4) | pmet_HMR_7333 [Golgi apparatus] + 1.09232e-07 prot_O60512 [extracellular] -> l2fn2m2masn [Golgi apparatus] + 2 UDP [Golgi apparatus] | several | - | - | -
(No1) | pmet_HMR_7334 [Golgi apparatus] + 0.000205761 prot_P15907 [extracellular] -> 2 CMP [Golgi apparatus] + PA6 [Golgi apparatus] | several | - | - | -
(No2) | pmet_HMR_7334 [Golgi apparatus] + 0.000205761 prot_Q96JF0 [extracellular] -> 2 CMP [Golgi apparatus] + PA6 [Golgi apparatus] | several | - | - | -
(No1) | pmet_HMR_7428 [lysosome] + 1.294e-05 prot_Q9Y2E5 [extracellular] -> beta-1,4-mannose-N-acetylglucosamine [lysosome] + 2 mannose [lysosome] | several | - | - | -
(No1) | beta-1,4-mannose-N-acetylglucosamine [lysosome] + H2O [lysosome] + 5.91856e-06 prot_O00462 [extracellular] -> mannose [lysosome] + N-acetylglucosamine [lysosome] | several | - | - | -
(No2) | pmet_HMR_7428 [lysosome] + 1.294e-05 prot_O00754 [extracellular] -> beta-1,4-mannose-N-acetylglucosamine [lysosome] + 2 mannose [lysosome] | several | - | - | -
(No3) | pmet_HMR_7428 [lysosome] + 1.294e-05 prot_Q9NTJ4 [extracellular] -> beta-1,4-mannose-N-acetylglucosamine [lysosome] + 2 mannose [lysosome] | several | - | - | -
(No1) | pmet_HMR_7576 [lysosome] + 1.56318e-07 prot_P10619 [extracellular] -> l2n2m2mn [lysosome] + 2 N-acetylneuraminate [lysosome] | several | - | - | -
(No2) | pmet_HMR_7576 [lysosome] + 1.20773e-05 prot_Q9Y3R4 [extracellular] -> l2n2m2mn [lysosome] + 2 N-acetylneuraminate [lysosome] | several | - | - | -
(No3) | pmet_HMR_7576 [lysosome] + 1.20773e-05 prot_Q9UQ49 [extracellular] -> l2n2m2mn [lysosome] + 2 N-acetylneuraminate [lysosome] | several | - | - | -
(No4) | 1.90694e-06 prot_P16278 [extracellular] + pmet_HMR_7576 [lysosome] -> l2n2m2mn [lysosome] + 2 N-acetylneuraminate [lysosome] | several | - | - | -
(No5) | pmet_HMR_7576 [lysosome] + 1.20773e-05 prot_Q8WWR8 [extracellular] -> l2n2m2mn [lysosome] + 2 N-acetylneuraminate [lysosome] | several | - | - | -
(No6) | pmet_HMR_7576 [lysosome] + 1.20773e-05 prot_Q99519 [extracellular] -> l2n2m2mn [lysosome] + 2 N-acetylneuraminate [lysosome] | several | - | - | -
(No1) | 1.56318e-07 prot_P10619 [extracellular] + pmet_HMR_7577 [lysosome] -> 2 galactose [lysosome] + n2m2mn [lysosome] | several | - | - | -
(No2) | pmet_HMR_7577 [lysosome] + 5.18242e-05 prot_P34059 [extracellular] -> 2 galactose [lysosome] + n2m2mn [lysosome] | several | - | - | -
(No3) | 1.90694e-06 prot_P16278 [extracellular] + pmet_HMR_7577 [lysosome] -> 2 galactose [lysosome] + n2m2mn [lysosome] | several | - | - | -
(No4) | 1.20773e-05 prot_Q99519 [extracellular] + pmet_HMR_7577 [lysosome] -> 2 galactose [lysosome] + n2m2mn [lysosome] | several | - | - | -
(No1) | 2.00321e-07 prot_P07686 [extracellular] + pmet_HMR_7578 [lysosome] -> (alpha-D-mannosyl)2-beta-D-mannosyl-N-acetylglucosamine [lysosome] + 2 N-acetylglucosamine [lysosome] | several | - | - | -
(No2) | 2.00321e-07 prot_Q8WVB3 [extracellular] + pmet_HMR_7578 [lysosome] -> (alpha-D-mannosyl)2-beta-D-mannosyl-N-acetylglucosamine [lysosome] + 2 N-acetylglucosamine [lysosome] | several | - | - | -
(No3) | 2.00321e-07 prot_P06865 [extracellular] + pmet_HMR_7578 [lysosome] -> (alpha-D-mannosyl)2-beta-D-mannosyl-N-acetylglucosamine [lysosome] + 2 N-acetylglucosamine [lysosome] | several | - | - | -
(No1) | 1.62443e-05 prot_Q9BTY2 [extracellular] + pmet_HMR_7582 [lysosome] -> 6-deoxy-L-galactose [lysosome] + de-Fuc form of PA6 [lysosome] | several | - | - | -
(No1) | de-Fuc form of PA6 [lysosome] + H2O [lysosome] + 1.06838e-06 prot_P20933 [extracellular] -> [protein]-L-asparagine [lysosome] + de-Fuc form of PA6 (wo peptide linkage) [lysosome] | several | - | - | -
(No1) | de-Fuc form of PA6 (wo peptide linkage) [lysosome] + H2O [lysosome] + 0.000131752 prot_Q8NFI3 [extracellular] -> de-Fuc, GlcNAc removed PA6 (wo peptide linkage) [lysosome] + N-acetylglucosamine [lysosome] | several | - | - | -
(No2) | 1.62443e-05 prot_P04066 [extracellular] + pmet_HMR_7582 [lysosome] -> 6-deoxy-L-galactose [lysosome] + de-Fuc form of PA6 [lysosome] | several | - | - | -
(No1) | H2O [lysosome] + n2m2nmasn [lysosome] + 1.06838e-06 prot_P20933 [extracellular] -> [protein]-L-asparagine [lysosome] + n2m2nm [lysosome] | several | - | - | -
(No1) | H2O [lysosome] + n2m2nm [lysosome] + 0.000131752 prot_Q8NFI3 [extracellular] -> n2m2nmn [lysosome] + N-acetylglucosamine [lysosome] | several | - | - | -
(No1) | 2.00321e-07 prot_P07686 [extracellular] + pmet_HMR_7587 [lysosome] -> (alpha-D-mannosyl)2-beta-D-mannosyl-N-acetylglucosamine [lysosome] + 3 N-acetylglucosamine [lysosome] | several | - | - | -
(No2) | 2.00321e-07 prot_Q8WVB3 [extracellular] + pmet_HMR_7587 [lysosome] -> (alpha-D-mannosyl)2-beta-D-mannosyl-N-acetylglucosamine [lysosome] + 3 N-acetylglucosamine [lysosome] | several | - | - | -
(No3) | 2.00321e-07 prot_P06865 [extracellular] + pmet_HMR_7587 [lysosome] -> (alpha-D-mannosyl)2-beta-D-mannosyl-N-acetylglucosamine [lysosome] + 3 N-acetylglucosamine [lysosome] | several | - | - | -
(No1) | 0.000163951 prot_Q9UM21 [extracellular] + pmet_HMR_8693 [Golgi apparatus] -> n3m2masn [Golgi apparatus] + UDP [Golgi apparatus] | several | - | - | -
(No1) | n3m2masn [Golgi apparatus] + UDP-N-acetylglucosamine [Golgi apparatus] + 1.37741e-06 prot_Q09328 [extracellular] -> n4m2masn [Golgi apparatus] + UDP [Golgi apparatus] | several | - | - | -
(No2) | 0.000163951 prot_Q9UQ53 [extracellular] + pmet_HMR_8693 [Golgi apparatus] -> n3m2masn [Golgi apparatus] + UDP [Golgi apparatus] | several | - | - | -
(No3) | 0.000163951 prot_Q9UBM8 [extracellular] + pmet_HMR_8693 [Golgi apparatus] -> n3m2masn [Golgi apparatus] + UDP [Golgi apparatus] | several | - | - | -
(No1) | pmet_HMR_7617 [cytosol] + 5.05051e-06 prot_P09769 [extracellular] -> [protein]-tyrosine-phosphate [cytosol] + ADP [cytosol] | several | - | - | -
(No2) | pmet_HMR_7617 [cytosol] + 5.05051e-06 prot_P42679 [extracellular] -> [protein]-tyrosine-phosphate [cytosol] + ADP [cytosol] | several | - | - | -
(No3) | pmet_HMR_7617 [cytosol] + 5.29101e-05 prot_Q9NR20 [extracellular] -> [protein]-tyrosine-phosphate [cytosol] + ADP [cytosol] | several | - | - | -
(No4) | pmet_HMR_7617 [cytosol] + 5.05051e-06 prot_Q06187 [extracellular] -> [protein]-tyrosine-phosphate [cytosol] + ADP [cytosol] | several | - | - | -
(No5) | pmet_HMR_7617 [cytosol] + 5.05051e-06 prot_P06241 [extracellular] -> [protein]-tyrosine-phosphate [cytosol] + ADP [cytosol] | several | - | - | -
(No6) | pmet_HMR_7617 [cytosol] + 5.29101e-05 prot_P49759 [extracellular] -> [protein]-tyrosine-phosphate [cytosol] + ADP [cytosol] | several | - | - | -
(No7) | pmet_HMR_7617 [cytosol] + 5.05051e-06 prot_P14616 [extracellular] -> [protein]-tyrosine-phosphate [cytosol] + ADP [cytosol] | several | - | - | -
(No8) | pmet_HMR_7617 [cytosol] + 5.05051e-06 prot_O15146 [extracellular] -> [protein]-tyrosine-phosphate [cytosol] + ADP [cytosol] | several | - | - | -
(No9) | pmet_HMR_7617 [cytosol] + 5.29101e-05 prot_P46734 [extracellular] -> [protein]-tyrosine-phosphate [cytosol] + ADP [cytosol] | several | - | - | -
(No10) | pmet_HMR_7617 [cytosol] + 5.05051e-06 prot_P35916 [extracellular] -> [protein]-tyrosine-phosphate [cytosol] + ADP [cytosol] | several | - | - | -
(No11) | pmet_HMR_7617 [cytosol] + 5.05051e-06 prot_P29320 [extracellular] -> [protein]-tyrosine-phosphate [cytosol] + ADP [cytosol] | several | - | - | -
(No12) | pmet_HMR_7617 [cytosol] + 5.05051e-06 prot_P08922 [extracellular] -> [protein]-tyrosine-phosphate [cytosol] + ADP [cytosol] | several | - | - | -
(No13) | pmet_HMR_7617 [cytosol] + 5.05051e-06 prot_Q6J9G0 [extracellular] -> [protein]-tyrosine-phosphate [cytosol] + ADP [cytosol] | several | - | - | -
(No14) | pmet_HMR_7617 [cytosol] + 5.05051e-06 prot_Q07912 [extracellular] -> [protein]-tyrosine-phosphate [cytosol] + ADP [cytosol] | several | - | - | -
(No15) | pmet_HMR_7617 [cytosol] + 5.05051e-06 prot_P29376 [extracellular] -> [protein]-tyrosine-phosphate [cytosol] + ADP [cytosol] | several | - | - | -
(No16) | pmet_HMR_7617 [cytosol] + 5.05051e-06 prot_P21860 [extracellular] -> [protein]-tyrosine-phosphate [cytosol] + ADP [cytosol] | several | - | - | -
(No17) | pmet_HMR_7617 [cytosol] + 5.29101e-05 prot_P45985 [extracellular] -> [protein]-tyrosine-phosphate [cytosol] + ADP [cytosol] | several | - | - | -
(No18) | pmet_HMR_7617 [cytosol] + 5.05051e-06 prot_P35590 [extracellular] -> [protein]-tyrosine-phosphate [cytosol] + ADP [cytosol] | several | - | - | -
(No19) | pmet_HMR_7617 [cytosol] + 5.05051e-06 prot_P21802 [extracellular] -> [protein]-tyrosine-phosphate [cytosol] + ADP [cytosol] | several | - | - | -
(No20) | pmet_HMR_7617 [cytosol] + 5.05051e-06 prot_P22607 [extracellular] -> [protein]-tyrosine-phosphate [cytosol] + ADP [cytosol] | several | - | - | -
(No21) | pmet_HMR_7617 [cytosol] + 5.29101e-05 prot_Q96S53 [extracellular] -> [protein]-tyrosine-phosphate [cytosol] + ADP [cytosol] | several | - | - | -
(No22) | pmet_HMR_7617 [cytosol] + 5.05051e-06 prot_P29322 [extracellular] -> [protein]-tyrosine-phosphate [cytosol] + ADP [cytosol] | several | - | - | -
(No23) | pmet_HMR_7617 [cytosol] + 5.05051e-06 prot_P42681 [extracellular] -> [protein]-tyrosine-phosphate [cytosol] + ADP [cytosol] | several | - | - | -
(No24) | pmet_HMR_7617 [cytosol] + 5.29101e-05 prot_O14733 [extracellular] -> [protein]-tyrosine-phosphate [cytosol] + ADP [cytosol] | several | - | - | -
(No25) | pmet_HMR_7617 [cytosol] + 5.05051e-06 prot_P11362 [extracellular] -> [protein]-tyrosine-phosphate [cytosol] + ADP [cytosol] | several | - | - | -
(No26) | pmet_HMR_7617 [cytosol] + 5.05051e-06 prot_Q9UF33 [extracellular] -> [protein]-tyrosine-phosphate [cytosol] + ADP [cytosol] | several | - | - | -
(No27) | pmet_HMR_7617 [cytosol] + 5.05051e-06 prot_Q06418 [extracellular] -> [protein]-tyrosine-phosphate [cytosol] + ADP [cytosol] | several | - | - | -
(No28) | pmet_HMR_7617 [cytosol] + 5.05051e-06 prot_O60674 [extracellular] -> [protein]-tyrosine-phosphate [cytosol] + ADP [cytosol] | several | - | - | -
(No29) | pmet_HMR_7617 [cytosol] + 5.05051e-06 prot_P00519 [extracellular] -> [protein]-tyrosine-phosphate [cytosol] + ADP [cytosol] | several | - | - | -
(No30) | pmet_HMR_7617 [cytosol] + 5.05051e-06 prot_Q13882 [extracellular] -> [protein]-tyrosine-phosphate [cytosol] + ADP [cytosol] | several | - | - | -
(No31) | pmet_HMR_7617 [cytosol] + 5.05051e-06 prot_P08631 [extracellular] -> [protein]-tyrosine-phosphate [cytosol] + ADP [cytosol] | several | - | - | -
(No32) | pmet_HMR_7617 [cytosol] + 5.05051e-06 prot_P51813 [extracellular] -> [protein]-tyrosine-phosphate [cytosol] + ADP [cytosol] | several | - | - | -
(No33) | pmet_HMR_7617 [cytosol] + 5.05051e-06 prot_P17948 [extracellular] -> [protein]-tyrosine-phosphate [cytosol] + ADP [cytosol] | several | - | - | -
(No34) | pmet_HMR_7617 [cytosol] + 5.05051e-06 prot_P41240 [extracellular] -> [protein]-tyrosine-phosphate [cytosol] + ADP [cytosol] | several | - | - | -
(No35) | pmet_HMR_7617 [cytosol] + 5.29101e-05 prot_Q9Y463 [extracellular] -> [protein]-tyrosine-phosphate [cytosol] + ADP [cytosol] | several | - | - | -
(No36) | pmet_HMR_7617 [cytosol] + 5.05051e-06 prot_P29597 [extracellular] -> [protein]-tyrosine-phosphate [cytosol] + ADP [cytosol] | several | - | - | -
(No37) | pmet_HMR_7617 [cytosol] + 5.05051e-06 prot_P52333 [extracellular] -> [protein]-tyrosine-phosphate [cytosol] + ADP [cytosol] | several | - | - | -
(No38) | pmet_HMR_7617 [cytosol] + 5.05051e-06 prot_P08581 [extracellular] -> [protein]-tyrosine-phosphate [cytosol] + ADP [cytosol] | several | - | - | -
(No39) | pmet_HMR_7617 [cytosol] + 5.05051e-06 prot_O15197 [extracellular] -> [protein]-tyrosine-phosphate [cytosol] + ADP [cytosol] | several | - | - | -
(No40) | pmet_HMR_7617 [cytosol] + 5.29101e-05 prot_Q15569 [extracellular] -> [protein]-tyrosine-phosphate [cytosol] + ADP [cytosol] | several | - | - | -
(No41) | pmet_HMR_7617 [cytosol] + 5.29101e-05 prot_P52564 [extracellular] -> [protein]-tyrosine-phosphate [cytosol] + ADP [cytosol] | several | - | - | -
(No42) | pmet_HMR_7617 [cytosol] + 5.05051e-06 prot_P42685 [extracellular] -> [protein]-tyrosine-phosphate [cytosol] + ADP [cytosol] | several | - | - | -
(No43) | pmet_HMR_7617 [cytosol] + 5.05051e-06 prot_Q13308 [extracellular] -> [protein]-tyrosine-phosphate [cytosol] + ADP [cytosol] | several | - | - | -
(No44) | pmet_HMR_7617 [cytosol] + 5.29101e-05 prot_P33981 [extracellular] -> [protein]-tyrosine-phosphate [cytosol] + ADP [cytosol] | several | - | - | -
(No45) | pmet_HMR_7617 [cytosol] + 5.29101e-05 prot_Q9HAZ1 [extracellular] -> [protein]-tyrosine-phosphate [cytosol] + ADP [cytosol] | several | - | - | -
(No46) | pmet_HMR_7617 [cytosol] + 5.05051e-06 prot_Q08881 [extracellular] -> [protein]-tyrosine-phosphate [cytosol] + ADP [cytosol] | several | - | - | -
(No47) | pmet_HMR_7617 [cytosol] + 5.05051e-06 prot_P09619 [extracellular] -> [protein]-tyrosine-phosphate [cytosol] + ADP [cytosol] | several | - | - | -
(No48) | pmet_HMR_7617 [cytosol] + 5.05051e-06 prot_P43403 [extracellular] -> [protein]-tyrosine-phosphate [cytosol] + ADP [cytosol] | several | - | - | -
(No49) | pmet_HMR_7617 [cytosol] + 5.05051e-06 prot_P54764 [extracellular] -> [protein]-tyrosine-phosphate [cytosol] + ADP [cytosol] | several | - | - | -
(No50) | pmet_HMR_7617 [cytosol] + 5.05051e-06 prot_Q02763 [extracellular] -> [protein]-tyrosine-phosphate [cytosol] + ADP [cytosol] | several | - | - | -
(No51) | pmet_HMR_7617 [cytosol] + 5.05051e-06 prot_Q14289 [extracellular] -> [protein]-tyrosine-phosphate [cytosol] + ADP [cytosol] | several | - | - | -
(No52) | pmet_HMR_7617 [cytosol] + 5.05051e-06 prot_P36888 [extracellular] -> [protein]-tyrosine-phosphate [cytosol] + ADP [cytosol] | several | - | - | -
(No53) | pmet_HMR_7617 [cytosol] + 5.05051e-06 prot_Q9H3Y6 [extracellular] -> [protein]-tyrosine-phosphate [cytosol] + ADP [cytosol] | several | - | - | -
(No54) | pmet_HMR_7617 [cytosol] + 5.29101e-05 prot_P36507 [extracellular] -> [protein]-tyrosine-phosphate [cytosol] + ADP [cytosol] | several | - | - | -
(No55) | pmet_HMR_7617 [cytosol] + 5.29101e-05 prot_Q92630 [extracellular] -> [protein]-tyrosine-phosphate [cytosol] + ADP [cytosol] | several | - | - | -
(No56) | pmet_HMR_7617 [cytosol] + 5.05051e-06 prot_P35968 [extracellular] -> [protein]-tyrosine-phosphate [cytosol] + ADP [cytosol] | several | - | - | -
(No57) | pmet_HMR_7617 [cytosol] + 5.05051e-06 prot_P29323 [extracellular] -> [protein]-tyrosine-phosphate [cytosol] + ADP [cytosol] | several | - | - | -
(No58) | pmet_HMR_7617 [cytosol] + 5.05051e-06 prot_P16234 [extracellular] -> [protein]-tyrosine-phosphate [cytosol] + ADP [cytosol] | several | - | - | -
(No59) | pmet_HMR_7617 [cytosol] + 5.05051e-06 prot_Q15375 [extracellular] -> [protein]-tyrosine-phosphate [cytosol] + ADP [cytosol] | several | - | - | -
(No60) | pmet_HMR_7617 [cytosol] + 5.05051e-06 prot_P42680 [extracellular] -> [protein]-tyrosine-phosphate [cytosol] + ADP [cytosol] | several | - | - | -
(No61) | pmet_HMR_7617 [cytosol] + 5.05051e-06 prot_P51451 [extracellular] -> [protein]-tyrosine-phosphate [cytosol] + ADP [cytosol] | several | - | - | -
(No62) | pmet_HMR_7617 [cytosol] + 5.29101e-05 prot_Q13163 [extracellular] -> [protein]-tyrosine-phosphate [cytosol] + ADP [cytosol] | several | - | - | -
(No63) | pmet_HMR_7617 [cytosol] + 5.05051e-06 prot_P08069 [extracellular] -> [protein]-tyrosine-phosphate [cytosol] + ADP [cytosol] | several | - | - | -
(No64) | pmet_HMR_7617 [cytosol] + 5.05051e-06 prot_Q5IS82 [extracellular] -> [protein]-tyrosine-phosphate [cytosol] + ADP [cytosol] | several | - | - | -
(No65) | pmet_HMR_7617 [cytosol] + 5.05051e-06 prot_P04626 [extracellular] -> [protein]-tyrosine-phosphate [cytosol] + ADP [cytosol] | several | - | - | -
(No66) | pmet_HMR_7617 [cytosol] + 1.73611 prot_Q96Q04 [extracellular] -> [protein]-tyrosine-phosphate [cytosol] + ADP [cytosol] | several | - | - | -
(No67) | pmet_HMR_7617 [cytosol] + 5.05051e-06 prot_P29317 [extracellular] -> [protein]-tyrosine-phosphate [cytosol] + ADP [cytosol] | several | - | - | -
(No68) | pmet_HMR_7617 [cytosol] + 5.05051e-06 prot_P42684 [extracellular] -> [protein]-tyrosine-phosphate [cytosol] + ADP [cytosol] | several | - | - | -
(No69) | pmet_HMR_7617 [cytosol] + 5.29101e-05 prot_O43781 [extracellular] -> [protein]-tyrosine-phosphate [cytosol] + ADP [cytosol] | several | - | - | -
(No70) | pmet_HMR_7617 [cytosol] + 5.05051e-06 prot_P54756 [extracellular] -> [protein]-tyrosine-phosphate [cytosol] + ADP [cytosol] | several | - | - | -
(No71) | pmet_HMR_7617 [cytosol] + 5.05051e-06 prot_P00533 [extracellular] -> [protein]-tyrosine-phosphate [cytosol] + ADP [cytosol] | several | - | - | -
(No72) | pmet_HMR_7617 [cytosol] + 5.05051e-06 prot_P21709 [extracellular] -> [protein]-tyrosine-phosphate [cytosol] + ADP [cytosol] | several | - | - | -
(No73) | pmet_HMR_7617 [cytosol] + 5.05051e-06 prot_Q16620 [extracellular] -> [protein]-tyrosine-phosphate [cytosol] + ADP [cytosol] | several | - | - | -
(No74) | pmet_HMR_7617 [cytosol] + 5.05051e-06 prot_P16591 [extracellular] -> [protein]-tyrosine-phosphate [cytosol] + ADP [cytosol] | several | - | - | -
(No75) | pmet_HMR_7617 [cytosol] + 5.05051e-06 prot_Q12866 [extracellular] -> [protein]-tyrosine-phosphate [cytosol] + ADP [cytosol] | several | - | - | -
(No76) | pmet_HMR_7617 [cytosol] + 5.05051e-06 prot_P54762 [extracellular] -> [protein]-tyrosine-phosphate [cytosol] + ADP [cytosol] | several | - | - | -
(No77) | pmet_HMR_7617 [cytosol] + 5.05051e-06 prot_P10721 [extracellular] -> [protein]-tyrosine-phosphate [cytosol] + ADP [cytosol] | several | - | - | -
(No78) | pmet_HMR_7617 [cytosol] + 5.29101e-05 prot_Q13627 [extracellular] -> [protein]-tyrosine-phosphate [cytosol] + ADP [cytosol] | several | - | - | -
(No79) | pmet_HMR_7617 [cytosol] + 5.05051e-06 prot_P22455 [extracellular] -> [protein]-tyrosine-phosphate [cytosol] + ADP [cytosol] | several | - | - | -
(No80) | pmet_HMR_7617 [cytosol] + 5.05051e-06 prot_P23458 [extracellular] -> [protein]-tyrosine-phosphate [cytosol] + ADP [cytosol] | several | - | - | -
(No81) | pmet_HMR_7617 [cytosol] + 5.05051e-06 prot_Q16832 [extracellular] -> [protein]-tyrosine-phosphate [cytosol] + ADP [cytosol] | several | - | - | -
(No82) | pmet_HMR_7617 [cytosol] + 5.05051e-06 prot_P34925 [extracellular] -> [protein]-tyrosine-phosphate [cytosol] + ADP [cytosol] | several | - | - | -
(No83) | pmet_HMR_7617 [cytosol] + 5.05051e-06 prot_Q04912 [extracellular] -> [protein]-tyrosine-phosphate [cytosol] + ADP [cytosol] | several | - | - | -
(No84) | pmet_HMR_7617 [cytosol] + 1.73611 prot_Q8IWU2 [extracellular] -> [protein]-tyrosine-phosphate [cytosol] + ADP [cytosol] | several | - | - | -
(No85) | pmet_HMR_7617 [cytosol] + 5.05051e-06 prot_P43405 [extracellular] -> [protein]-tyrosine-phosphate [cytosol] + ADP [cytosol] | several | - | - | -
(No86) | pmet_HMR_7617 [cytosol] + 5.05051e-06 prot_P07949 [extracellular] -> [protein]-tyrosine-phosphate [cytosol] + ADP [cytosol] | several | - | - | -
(No87) | pmet_HMR_7617 [cytosol] + 5.05051e-06 prot_P30530 [extracellular] -> [protein]-tyrosine-phosphate [cytosol] + ADP [cytosol] | several | - | - | -
(No88) | pmet_HMR_7617 [cytosol] + 5.05051e-06 prot_Q8NCJ5 [extracellular] -> [protein]-tyrosine-phosphate [cytosol] + ADP [cytosol] | several | - | - | -
(No89) | pmet_HMR_7617 [cytosol] + 5.29101e-05 prot_Q96KB5 [extracellular] -> [protein]-tyrosine-phosphate [cytosol] + ADP [cytosol] | several | - | - | -
(No90) | pmet_HMR_7617 [cytosol] + 5.29101e-05 prot_Q02750 [extracellular] -> [protein]-tyrosine-phosphate [cytosol] + ADP [cytosol] | several | - | - | -
(No91) | pmet_HMR_7617 [cytosol] + 5.05051e-06 prot_Q01974 [extracellular] -> [protein]-tyrosine-phosphate [cytosol] + ADP [cytosol] | several | - | - | -
(No92) | pmet_HMR_7617 [cytosol] + 5.05051e-06 prot_Q05397 [extracellular] -> [protein]-tyrosine-phosphate [cytosol] + ADP [cytosol] | several | - | - | -
(No93) | pmet_HMR_7617 [cytosol] + 5.05051e-06 prot_Q9UM73 [extracellular] -> [protein]-tyrosine-phosphate [cytosol] + ADP [cytosol] | several | - | - | -
(No94) | pmet_HMR_7617 [cytosol] + 5.05051e-06 prot_P06213 [extracellular] -> [protein]-tyrosine-phosphate [cytosol] + ADP [cytosol] | several | - | - | -
(No95) | pmet_HMR_7617 [cytosol] + 5.05051e-06 prot_Q9H792 [extracellular] -> [protein]-tyrosine-phosphate [cytosol] + ADP [cytosol] | several | - | - | -
(No96) | pmet_HMR_7617 [cytosol] + 5.05051e-06 prot_Q13470 [extracellular] -> [protein]-tyrosine-phosphate [cytosol] + ADP [cytosol] | several | - | - | -
(No97) | pmet_HMR_7617 [cytosol] + 5.05051e-06 prot_P07947 [extracellular] -> [protein]-tyrosine-phosphate [cytosol] + ADP [cytosol] | several | - | - | -
(No98) | pmet_HMR_7617 [cytosol] + 5.29101e-05 prot_P49760 [extracellular] -> [protein]-tyrosine-phosphate [cytosol] + ADP [cytosol] | several | - | - | -
(No99) | pmet_HMR_7617 [cytosol] + 5.05051e-06 prot_Q15303 [extracellular] -> [protein]-tyrosine-phosphate [cytosol] + ADP [cytosol] | several | - | - | -
(No100) | pmet_HMR_7617 [cytosol] + 5.29101e-05 prot_P49761 [extracellular] -> [protein]-tyrosine-phosphate [cytosol] + ADP [cytosol] | several | - | - | -
(No101) | pmet_HMR_7617 [cytosol] + 5.05051e-06 prot_P07332 [extracellular] -> [protein]-tyrosine-phosphate [cytosol] + ADP [cytosol] | several | - | - | -
(No102) | pmet_HMR_7617 [cytosol] + 5.05051e-06 prot_P07333 [extracellular] -> [protein]-tyrosine-phosphate [cytosol] + ADP [cytosol] | several | - | - | -
(No103) | pmet_HMR_7617 [cytosol] + 5.05051e-06 prot_P54753 [extracellular] -> [protein]-tyrosine-phosphate [cytosol] + ADP [cytosol] | several | - | - | -
(No104) | pmet_HMR_7617 [cytosol] + 5.05051e-06 prot_P06239 [extracellular] -> [protein]-tyrosine-phosphate [cytosol] + ADP [cytosol] | several | - | - | -
(No105) | pmet_HMR_7617 [cytosol] + 5.05051e-06 prot_Q5JZY3 [extracellular] -> [protein]-tyrosine-phosphate [cytosol] + ADP [cytosol] | several | - | - | -
(No106) | pmet_HMR_7617 [cytosol] + 5.05051e-06 prot_Q01973 [extracellular] -> [protein]-tyrosine-phosphate [cytosol] + ADP [cytosol] | several | - | - | -
(No107) | pmet_HMR_7617 [cytosol] + 5.05051e-06 prot_P54760 [extracellular] -> [protein]-tyrosine-phosphate [cytosol] + ADP [cytosol] | several | - | - | -
(No108) | pmet_HMR_7617 [cytosol] + 5.05051e-06 prot_P12931 [extracellular] -> [protein]-tyrosine-phosphate [cytosol] + ADP [cytosol] | several | - | - | -
(No109) | pmet_HMR_7617 [cytosol] + 5.05051e-06 prot_P04629 [extracellular] -> [protein]-tyrosine-phosphate [cytosol] + ADP [cytosol] | several | - | - | -
(No110) | pmet_HMR_7617 [cytosol] + 5.05051e-06 prot_Q08345 [extracellular] -> [protein]-tyrosine-phosphate [cytosol] + ADP [cytosol] | several | - | - | -
(No111) | pmet_HMR_7617 [cytosol] + 5.05051e-06 prot_P51460 [extracellular] -> [protein]-tyrosine-phosphate [cytosol] + ADP [cytosol] | several | - | - | -
(No112) | pmet_HMR_7617 [cytosol] + 5.05051e-06 prot_P07948 [extracellular] -> [protein]-tyrosine-phosphate [cytosol] + ADP [cytosol] | several | - | - | -
(No1) | pmet_HMR_7618 [cytosol] + 1.07666e-06 prot_A4D256 [extracellular] -> [protein]-L-tyrosine [cytosol] + Pi [cytosol] | several | - | - | -
(No2) | pmet_HMR_7618 [cytosol] + 2.86074e-07 prot_Q16849 [extracellular] -> [protein]-L-tyrosine [cytosol] + Pi [cytosol] | several | - | - | -
(No3) | pmet_HMR_7618 [cytosol] + 1.07666e-06 prot_Q92729 [extracellular] -> [protein]-L-tyrosine [cytosol] + Pi [cytosol] | several | - | - | -
(No4) | pmet_HMR_7618 [cytosol] + 1.07666e-06 prot_O00167 [extracellular] -> [protein]-L-tyrosine [cytosol] + Pi [cytosol] | several | - | - | -
(No5) | pmet_HMR_7618 [cytosol] + 1.07666e-06 prot_P26045 [extracellular] -> [protein]-L-tyrosine [cytosol] + Pi [cytosol] | several | - | - | -
(No6) | pmet_HMR_7618 [cytosol] + 1.07666e-06 prot_Q16825 [extracellular] -> [protein]-L-tyrosine [cytosol] + Pi [cytosol] | several | - | - | -
(No7) | pmet_HMR_7618 [cytosol] + 1.07666e-06 prot_Q99952 [extracellular] -> [protein]-L-tyrosine [cytosol] + Pi [cytosol] | several | - | - | -
(No8) | pmet_HMR_7618 [cytosol] + 1.07666e-06 prot_Q9H3S7 [extracellular] -> [protein]-L-tyrosine [cytosol] + Pi [cytosol] | several | - | - | -
(No9) | pmet_HMR_7618 [cytosol] + 1.07666e-06 prot_Q9UNH5 [extracellular] -> [protein]-L-tyrosine [cytosol] + Pi [cytosol] | several | - | - | -
(No10) | pmet_HMR_7618 [cytosol] + 1.07666e-06 prot_Q9UII6 [extracellular] -> [protein]-L-tyrosine [cytosol] + Pi [cytosol] | several | - | - | -
(No11) | pmet_HMR_7618 [cytosol] + 1.07666e-06 prot_Q9HD43 [extracellular] -> [protein]-L-tyrosine [cytosol] + Pi [cytosol] | several | - | - | -
(No12) | pmet_HMR_7618 [cytosol] + 1.07666e-06 prot_P08575 [extracellular] -> [protein]-L-tyrosine [cytosol] + Pi [cytosol] | several | - | - | -
(No13) | pmet_HMR_7618 [cytosol] + 1.07666e-06 prot_O60729 [extracellular] -> [protein]-L-tyrosine [cytosol] + Pi [cytosol] | several | - | - | -
(No14) | pmet_HMR_7618 [cytosol] + 1.07666e-06 prot_Q9UNI6 [extracellular] -> [protein]-L-tyrosine [cytosol] + Pi [cytosol] | several | - | - | -
(No15) | pmet_HMR_7618 [cytosol] + 1.07666e-06 prot_Q8WYL5 [extracellular] -> [protein]-L-tyrosine [cytosol] + Pi [cytosol] | several | - | - | -
(No16) | pmet_HMR_7618 [cytosol] + 1.07666e-06 prot_P29074 [extracellular] -> [protein]-L-tyrosine [cytosol] + Pi [cytosol] | several | - | - | -
(No17) | pmet_HMR_7618 [cytosol] + 2.86074e-07 prot_Q13615 [extracellular] -> [protein]-L-tyrosine [cytosol] + Pi [cytosol] | several | - | - | -
(No18) | pmet_HMR_7618 [cytosol] + 1.07666e-06 prot_Q16667 [extracellular] -> [protein]-L-tyrosine [cytosol] + Pi [cytosol] | several | - | - | -
(No19) | pmet_HMR_7618 [cytosol] + 1.07666e-06 prot_P30305 [extracellular] -> [protein]-L-tyrosine [cytosol] + Pi [cytosol] | several | - | - | -
(No20) | pmet_HMR_7618 [cytosol] + 1.07666e-06 prot_Q99502 [extracellular] -> [protein]-L-tyrosine [cytosol] + Pi [cytosol] | several | - | - | -
(No21) | pmet_HMR_7618 [cytosol] + 1.07666e-06 prot_Q13332 [extracellular] -> [protein]-L-tyrosine [cytosol] + Pi [cytosol] | several | - | - | -
(No22) | pmet_HMR_7618 [cytosol] + 1.07666e-06 prot_P23471 [extracellular] -> [protein]-L-tyrosine [cytosol] + Pi [cytosol] | several | - | - | -
(No23) | pmet_HMR_7618 [cytosol] + 1.07666e-06 prot_P51452 [extracellular] -> [protein]-L-tyrosine [cytosol] + Pi [cytosol] | several | - | - | -
(No24) | pmet_HMR_7618 [cytosol] + 1.07666e-06 prot_Q8WUK0 [extracellular] -> [protein]-L-tyrosine [cytosol] + Pi [cytosol] | several | - | - | -
(No25) | pmet_HMR_7618 [cytosol] + 1.07666e-06 prot_P54829 [extracellular] -> [protein]-L-tyrosine [cytosol] + Pi [cytosol] | several | - | - | -
(No26) | pmet_HMR_7618 [cytosol] + 1.07666e-06 prot_Q9BY84 [extracellular] -> [protein]-L-tyrosine [cytosol] + Pi [cytosol] | several | - | - | -
(No27) | pmet_HMR_7618 [cytosol] + 1.07666e-06 prot_P29350 [extracellular] -> [protein]-L-tyrosine [cytosol] + Pi [cytosol] | several | - | - | -
(No28) | pmet_HMR_7618 [cytosol] + 1.07666e-06 prot_Q93096 [extracellular] -> [protein]-L-tyrosine [cytosol] + Pi [cytosol] | several | - | - | -
(No29) | pmet_HMR_7618 [cytosol] + 1.07666e-06 prot_O95677 [extracellular] -> [protein]-L-tyrosine [cytosol] + Pi [cytosol] | several | - | - | -
(No30) | pmet_HMR_7618 [cytosol] + 2.86074e-07 prot_B3EWF7 [extracellular] -> [protein]-L-tyrosine [cytosol] + Pi [cytosol] | several | - | - | -
(No31) | pmet_HMR_7618 [cytosol] + 1.07666e-06 prot_Q9NRW4 [extracellular] -> [protein]-L-tyrosine [cytosol] + Pi [cytosol] | several | - | - | -
(No32) | pmet_HMR_7618 [cytosol] + 1.07666e-06 prot_O75061 [extracellular] -> [protein]-L-tyrosine [cytosol] + Pi [cytosol] | several | - | - | -
(No33) | pmet_HMR_7618 [cytosol] + 1.07666e-06 prot_P28562 [extracellular] -> [protein]-L-tyrosine [cytosol] + Pi [cytosol] | several | - | - | -
(No34) | pmet_HMR_7618 [cytosol] + 1.07666e-06 prot_Q13115 [extracellular] -> [protein]-L-tyrosine [cytosol] + Pi [cytosol] | several | - | - | -
(No35) | pmet_HMR_7618 [cytosol] + 1.07666e-06 prot_P23467 [extracellular] -> [protein]-L-tyrosine [cytosol] + Pi [cytosol] | several | - | - | -
(No36) | pmet_HMR_7618 [cytosol] + 1.07666e-06 prot_Q05209 [extracellular] -> [protein]-L-tyrosine [cytosol] + Pi [cytosol] | several | - | - | -
(No37) | pmet_HMR_7618 [cytosol] + 2.86074e-07 prot_Q9Y6J8 [extracellular] -> [protein]-L-tyrosine [cytosol] + Pi [cytosol] | several | - | - | -
(No38) | pmet_HMR_7618 [cytosol] + 1.07666e-06 prot_Q99956 [extracellular] -> [protein]-L-tyrosine [cytosol] + Pi [cytosol] | several | - | - | -
(No39) | pmet_HMR_7618 [cytosol] + 1.07666e-06 prot_P23469 [extracellular] -> [protein]-L-tyrosine [cytosol] + Pi [cytosol] | several | - | - | -
(No40) | pmet_HMR_7618 [cytosol] + 1.07666e-06 prot_P18433 [extracellular] -> [protein]-L-tyrosine [cytosol] + Pi [cytosol] | several | - | - | -
(No41) | pmet_HMR_7618 [cytosol] + 1.07666e-06 prot_Q9BV47 [extracellular] -> [protein]-L-tyrosine [cytosol] + Pi [cytosol] | several | - | - | -
(No42) | pmet_HMR_7618 [cytosol] + 1.07666e-06 prot_Q9Y2R2 [extracellular] -> [protein]-L-tyrosine [cytosol] + Pi [cytosol] | several | - | - | -
(No43) | pmet_HMR_7618 [cytosol] + 1.07666e-06 prot_Q16690 [extracellular] -> [protein]-L-tyrosine [cytosol] + Pi [cytosol] | several | - | - | -
(No44) | pmet_HMR_7618 [cytosol] + 1.07666e-06 prot_Q16828 [extracellular] -> [protein]-L-tyrosine [cytosol] + Pi [cytosol] | several | - | - | -
(No45) | pmet_HMR_7618 [cytosol] + 1.07666e-06 prot_Q76I76 [extracellular] -> [protein]-L-tyrosine [cytosol] + Pi [cytosol] | several | - | - | -
(No46) | pmet_HMR_7618 [cytosol] + 1.07666e-06 prot_P10586 [extracellular] -> [protein]-L-tyrosine [cytosol] + Pi [cytosol] | several | - | - | -
(No47) | pmet_HMR_7618 [cytosol] + 1.07666e-06 prot_Q9Y6W6 [extracellular] -> [protein]-L-tyrosine [cytosol] + Pi [cytosol] | several | - | - | -
(No48) | pmet_HMR_7618 [cytosol] + 1.07666e-06 prot_P24666 [extracellular] -> [protein]-L-tyrosine [cytosol] + Pi [cytosol] | several | - | - | -
(No49) | pmet_HMR_7618 [cytosol] + 1.07666e-06 prot_P35236 [extracellular] -> [protein]-L-tyrosine [cytosol] + Pi [cytosol] | several | - | - | -
(No50) | pmet_HMR_7618 [cytosol] + 2.86074e-07 prot_O75319 [extracellular] -> [protein]-L-tyrosine [cytosol] + Pi [cytosol] | several | - | - | -
(No51) | pmet_HMR_7618 [cytosol] + 1.07666e-06 prot_P23470 [extracellular] -> [protein]-L-tyrosine [cytosol] + Pi [cytosol] | several | - | - | -
(No52) | pmet_HMR_7618 [cytosol] + 1.07666e-06 prot_Q12913 [extracellular] -> [protein]-L-tyrosine [cytosol] + Pi [cytosol] | several | - | - | -
(No53) | pmet_HMR_7618 [cytosol] + 1.07666e-06 prot_Q9H1R2 [extracellular] -> [protein]-L-tyrosine [cytosol] + Pi [cytosol] | several | - | - | -
(No54) | pmet_HMR_7618 [cytosol] + 1.07666e-06 prot_Q15678 [extracellular] -> [protein]-L-tyrosine [cytosol] + Pi [cytosol] | several | - | - | -
(No55) | pmet_HMR_7618 [cytosol] + 1.07666e-06 prot_Q15262 [extracellular] -> [protein]-L-tyrosine [cytosol] + Pi [cytosol] | several | - | - | -
(No56) | pmet_HMR_7618 [cytosol] + 1.07666e-06 prot_Q15256 [extracellular] -> [protein]-L-tyrosine [cytosol] + Pi [cytosol] | several | - | - | -
(No57) | pmet_HMR_7618 [cytosol] + 1.07666e-06 prot_P23468 [extracellular] -> [protein]-L-tyrosine [cytosol] + Pi [cytosol] | several | - | - | -
(No58) | pmet_HMR_7618 [cytosol] + 2.86074e-07 prot_Q92932 [extracellular] -> [protein]-L-tyrosine [cytosol] + Pi [cytosol] | several | - | - | -
(No59) | pmet_HMR_7618 [cytosol] + 1.07666e-06 prot_Q05923 [extracellular] -> [protein]-L-tyrosine [cytosol] + Pi [cytosol] | several | - | - | -
(No60) | pmet_HMR_7618 [cytosol] + 2.86074e-07 prot_A2A3K4 [extracellular] -> [protein]-L-tyrosine [cytosol] + Pi [cytosol] | several | - | - | -
(No61) | pmet_HMR_7618 [cytosol] + 1.07666e-06 prot_Q99504 [extracellular] -> [protein]-L-tyrosine [cytosol] + Pi [cytosol] | several | - | - | -
(No62) | pmet_HMR_7618 [cytosol] + 1.07666e-06 prot_P30307 [extracellular] -> [protein]-L-tyrosine [cytosol] + Pi [cytosol] | several | - | - | -
(No63) | pmet_HMR_7618 [cytosol] + 1.07666e-06 prot_Q9BVJ7 [extracellular] -> [protein]-L-tyrosine [cytosol] + Pi [cytosol] | several | - | - | -
(No64) | pmet_HMR_7618 [cytosol] + 1.07666e-06 prot_Q8WTR2 [extracellular] -> [protein]-L-tyrosine [cytosol] + Pi [cytosol] | several | - | - | -
(No65) | pmet_HMR_7618 [cytosol] + 1.07666e-06 prot_Q12923 [extracellular] -> [protein]-L-tyrosine [cytosol] + Pi [cytosol] | several | - | - | -
(No66) | pmet_HMR_7618 [cytosol] + 1.07666e-06 prot_P30304 [extracellular] -> [protein]-L-tyrosine [cytosol] + Pi [cytosol] | several | - | - | -
(No67) | pmet_HMR_7618 [cytosol] + 1.07666e-06 prot_Q16829 [extracellular] -> [protein]-L-tyrosine [cytosol] + Pi [cytosol] | several | - | - | -
(No68) | pmet_HMR_7618 [cytosol] + 1.07666e-06 prot_Q8NEJ0 [extracellular] -> [protein]-L-tyrosine [cytosol] + Pi [cytosol] | several | - | - | -
(No69) | pmet_HMR_7618 [cytosol] + 1.07666e-06 prot_P43378 [extracellular] -> [protein]-L-tyrosine [cytosol] + Pi [cytosol] | several | - | - | -
(No70) | pmet_HMR_7618 [cytosol] + 2.86074e-07 prot_Q68DX3 [extracellular] -> [protein]-L-tyrosine [cytosol] + Pi [cytosol] | several | - | - | -
(No71) | pmet_HMR_7618 [cytosol] + 1.07666e-06 prot_Q8TE77 [extracellular] -> [protein]-L-tyrosine [cytosol] + Pi [cytosol] | several | - | - | -
(No72) | pmet_HMR_7618 [cytosol] + 1.07666e-06 prot_P28827 [extracellular] -> [protein]-L-tyrosine [cytosol] + Pi [cytosol] | several | - | - | -
(No73) | pmet_HMR_7618 [cytosol] + 1.07666e-06 prot_P17706 [extracellular] -> [protein]-L-tyrosine [cytosol] + Pi [cytosol] | several | - | - | -
(No74) | pmet_HMR_7618 [cytosol] + 1.07666e-06 prot_Q06124 [extracellular] -> [protein]-L-tyrosine [cytosol] + Pi [cytosol] | several | - | - | -
(No75) | pmet_HMR_7618 [cytosol] + 1.07666e-06 prot_Q12974 [extracellular] -> [protein]-L-tyrosine [cytosol] + Pi [cytosol] | several | - | - | -
(No76) | pmet_HMR_7618 [cytosol] + 1.07666e-06 prot_O75365 [extracellular] -> [protein]-L-tyrosine [cytosol] + Pi [cytosol] | several | - | - | -
(No77) | pmet_HMR_7618 [cytosol] + 1.07666e-06 prot_Q13202 [extracellular] -> [protein]-L-tyrosine [cytosol] + Pi [cytosol] | several | - | - | -
(No78) | pmet_HMR_7618 [cytosol] + 1.07666e-06 prot_Q4G0W2 [extracellular] -> [protein]-L-tyrosine [cytosol] + Pi [cytosol] | several | - | - | -
(No79) | pmet_HMR_7618 [cytosol] + 1.07666e-06 prot_Q68J44 [extracellular] -> [protein]-L-tyrosine [cytosol] + Pi [cytosol] | several | - | - | -
(No80) | pmet_HMR_7618 [cytosol] + 1.07666e-06 prot_Q9H596 [extracellular] -> [protein]-L-tyrosine [cytosol] + Pi [cytosol] | several | - | - | -
(No81) | pmet_HMR_7618 [cytosol] + 1.07666e-06 prot_O14522 [extracellular] -> [protein]-L-tyrosine [cytosol] + Pi [cytosol] | several | - | - | -
(No82) | pmet_HMR_7618 [cytosol] + 1.07666e-06 prot_P18031 [extracellular] -> [protein]-L-tyrosine [cytosol] + Pi [cytosol] | several | - | - | -

Subsystem: Transport